One subsystem of Lactobacillus plantarum strain SRCM101060 (Tjmoutinho/Lactobacillus), a genome-scale metabolic model of Lactiplantibacillus plantarum: 11 reactions and 8 genes.
The model file names no subsystems; reactions are grouped by the subsystem or pathway that their identifiers have in BiGG, VMH, KEGG or MetaCyc, so a group may be only a fragment of its pathway.

- ATP + PAN <=> ADP + H+ + 4-phosphopantothenate in the cytosol. ATP:pantothenate 4'-phosphotransferase (EC 2.7.1.33), encoded by 1590_._268_._peg_._3008 or 1590_._268_._peg_._3008.
- CTP + L-Cysteine + 4-phosphopantothenate => PPi + CMP + 2 H+ + (R)-4'-Phosphopantothenoyl-L-cysteine in the cytosol. (R)-4'-Phosphopantothenate:L-cysteine ligase (EC 6.3.2.5), encoded by 1590_._268_._peg_._2873.
- ATP + N-Pantothenoylcysteine <=> ADP + H+ + (R)-4'-Phosphopantothenoyl-L-cysteine in the cytosol. ATP:pantothenate 4'-phosphotransferase (EC 2.7.1.33), encoded by 1590_._268_._peg_._3008.
- H+ + (R)-4'-Phosphopantothenoyl-L-cysteine => CO2 + Phosphopantetheine in the cytosol. N-[(R)-4'-Phosphopantothenoyl]-L-cysteine carboxy-lyase (EC 4.1.1.36), encoded by 1590_._268_._peg_._2873 and 1590_._268_._peg_._2873.
- ATP + Phosphopantetheine <=> PPi + Dephospho-CoA in the cytosol. ATP:pantetheine-4'-phosphate adenylyltransferase (EC 2.7.7.3), encoded by 1590_._268_._peg_._1605.
- ATP + Dephospho-CoA => ADP + CoA + H+ in the cytosol. ATP:dephospho-CoA 3'-phosphotransferase (EC 2.7.1.24), encoded by 1590_._268_._peg_._2781.
- ATP + Pantetheine <=> ADP + H+ + Phosphopantetheine in the cytosol. ATP:pantothenate 4'-phosphotransferase (EC 2.7.1.33, 2.7.1.34), encoded by 1590_._268_._peg_._3008.
- ATP + L-Cysteine + 4-phosphopantothenate => PPi + AMP + 2 H+ + (R)-4'-Phosphopantothenoyl-L-cysteine in the cytosol. (R)-4'-Phosphopantothenate:L-cysteine ligase (EC 6.3.2.5, 6.3.2.51), encoded by 1590_._268_._peg_._2873.
- NADP + Pantoate <=> NADPH + H+ + 2-Dehydropantoate in the cytosol. (R)-Pantoate:NADP+ 2-oxidoreductase (EC 1.1.1.169), encoded by (1590_._268_._peg_._1874 or 1590_._268_._peg_._1896 or 1590_._268_._peg_._3080) or (1590_._268_._peg_._1874 or 1590_._268_._peg_._1896 or 1590_._268_._peg_._3080).
- H2O + 3-Methyl-2-oxobutanoate + 5-10-Methylenetetrahydrofolate <=> Tetrahydrofolate + 2-Dehydropantoate in the cytosol. 5,10-Methylenetetrahydrofolate:3-methyl-2-oxobutanoate hydroxymethyltransferase (EC 2.1.2.11), encoded by 1590_._268_._peg_._1813.
- CoA + apo-ACP => Adenosine 3-5-bisphosphate + ACP in the cytosol. CoA:apo-[acyl-carrier-protein] pantetheinephosphotransferase (EC 2.7.8.-, 2.7.8.7), no gene assigned.

Subsystem: Pantothenate and CoA biosynthesis